131 (SBRG/bigg_models): Glycine and Serine Metabolism
Organism: an organism or community that the file does not name
14 reactions and 14 genes.

1. D-serine dehydrogenase (DSERDHr)
   NADP+ + D-Serine <-> 2-Aminomalonate semialdehyde + H+ + NADPH  (cytosol)
   Genes: EcE24377A_1748

2. L-serine dehydrogenase (LSERDHr), EC 1.1.1.276
   NADP+ + L-Serine <-> 2-Aminomalonate semialdehyde + H+ + NADPH  (cytosol)
   Genes: EcE24377A_1748

3. Glycerate kinase (GLYCK2), EC 2.7.1.165, 2.7.1.31
   (R)-Glycerate + ATP -> H+ + D-Glycerate 2-phosphate + ADP  (cytosol)
   Genes: EcE24377A_3602

4. N-methyltryptophan oxidase (MTRPOX), EC 1.5.3.2
   N-Methyltryptophan + O2 + H2O -> L-Tryptophan + Formaldehyde + Hydrogen peroxide  (cytosol)
   Genes: EcE24377A_1182

5. Phosphoglycerate dehydrogenase (PGCD), EC 1.1.1.95
   3-Phospho-D-glycerate + NAD+ -> NADH + 3-Phosphohydroxypyruvate + H+  (cytosol)
   Genes: EcE24377A_3240

6. Phosphoserine transaminase (PSERT), EC 2.6.1.52
   3-Phosphohydroxypyruvate + L-Glutamate -> O-Phospho-L-serine + 2-Oxoglutarate  (cytosol)
   Genes: EcE24377A_1004

7. Phosphoserine phosphatase (L-serine) (PSP_L), EC 3.1.3.3
   O-Phospho-L-serine + H2O -> Phosphate + L-Serine  (cytosol)
   Genes: EcE24377A_4987

8. Glycine hydroxymethyltransferase, reversible (GHMT2r), EC 2.1.2.1
   5,6,7,8-Tetrahydrofolate + L-Serine <-> H2O + 5,10-Methylenetetrahydrofolate + Glycine  (cytosol)
   Genes: EcE24377A_2836

9. Glycine C-acetyltransferase (GLYAT), EC 2.3.1.29, 2.3.1.37
   Glycine + Acetyl-CoA <-> L-2-Amino-3-oxobutanoate + CoA  (cytosol)
   Genes: EcE24377A_4121

10. L-serine deaminase (SERD_L), EC 4.3.1.15, 4.3.1.17, 4.3.1.19
   L-Serine -> Ammonium + Pyruvate  (cytosol)
   Genes: EcE24377A_3586 or EcE24377A_2042 or EcE24377A_2042 or EcE24377A_4217

11. Phospho-L-serine phosphatase (periplasmic) (PSP_Lpp), EC 3.1.3.3
   O-Phospho-L-serine + H2O -> Phosphate + L-Serine  (periplasm)
   Genes: EcE24377A_4607

12. Sarcosine oxidase (SARCOX), EC 1.5.3.1
   O2 + H2O + Sarcosine -> Hydrogen peroxide + Formaldehyde + Glycine  (cytosol)
   Genes: EcE24377A_1182

13. D-serine deaminase (SERD_D), EC 4.3.1.18
   D-Serine -> Ammonium + Pyruvate  (cytosol)
   Genes: EcE24377A_2652

14. L-threonine dehydrogenase (THRD), EC 1.1.1.103
   NAD+ + L-Threonine -> H+ + L-2-Amino-3-oxobutanoate + NADH  (cytosol)
   Genes: EcE24377A_4120